S-(6-hydroxy-4-methylhexan-4-yl)-L-cysteinylglycine degradation in an organism or community that the file does not name
Subsystem of AC (cumbof/muODE), a genome-scale metabolic model of an organism or community that the file does not name. It holds 7 reactions and 2 genes.

1. L-Cysteine hydrogen-sulfide-lyase (deaminating; pyruvate-forming) (rxn00566_c0), EC 4.4.1.1, 4.4.1.28
   H2O + L-Cysteine => H+ + Pyruvate + NH3 + H2S  (cytosol)
   Genes: CP102254_1_2138 or CP102254_1_579
   KEGG R00782; MetaNetX MNXR96994

2. L-Cystine L-Cysteine-lyase (deaminating) (rxn01735_c0), EC 4.4.1.1, 4.4.1.28
   H2O + L-Cystine <=> Pyruvate + NH3 + Thiocysteine  (cytosol)
   Genes: CP102254_1_2138 or CP102254_1_579
   KEGG R02408; MetaNetX MNXR96943

3. Cystathionine L-homocysteine-lyase (deaminating) (rxn00950_c0), EC 4.4.1.13
   H2O + Cystathionine => Pyruvate + NH3 + Homocysteine  (cytosol)
   Genes: CP102254_1_2138 or CP102254_1_579

4. Selenocystathionine L-homocysteine-lyase (deaminating) (rxn03379_c0), EC 4.4.1.13
   H2O + Selenocystathionine => Pyruvate + NH3 + Selenohomocysteine  (cytosol)
   Genes: CP102254_1_2138 or CP102254_1_579
   KEGG R04941; MetaNetX MNXR104316

5. S-Alkyl-L-cysteine alkylthiol-lyase (deaminating) (rxn06282_c0), EC 4.4.1.13
   H2O + H+ + S-Alkyl-L-cysteine => Pyruvate + NH3 + Alkyl thiol  (cytosol)
   Genes: CP102254_1_2138 or CP102254_1_579
   KEGG R02953; MetaNetX MNXR107849

6. RS-CH2-CH(NH3+)COO- thiol-lyase (deaminating) (rxn06404_c0), EC 4.4.1.13
   H2O + H+ + S-Aryl-L-cysteine => Pyruvate + NH3 + RSH  (cytosol)
   Genes: CP102254_1_2138 or CP102254_1_579
   KEGG R03528; MetaNetX MNXR108231

7. L-cystathionine L-homocysteine-lyase (deaminating; pyruvate-forming) (rxn15166_c0), EC 4.4.1.13
   H2O + (2R)-2-azaniumyl-4-{[(2R)-2-azaniumyl-2-carboxylatoethyl]sulfanyl}butanoate => Pyruvate + NH3 + Homocysteine  (cytosol)
   Genes: CP102254_1_2138 or CP102254_1_579

Genes: CP102254_1_2138, CP102254_1_579